Gut microbiome atlas model msp_0921: Nitrogen metabolism
Organism: Ruminococcus sp. UBA1828 (metagenomic species pangenome msp_0921)
4 reactions.
The model file names no subsystems; reactions are grouped by the subsystem or pathway that their identifiers have in BiGG, VMH, KEGG or MetaCyc, so a group may be only a fragment of its pathway.

1. Ammonia:(acceptor) oxidoreductase (rxn00109), EC 1.7.1.10, 1.7.99.1
   NADH + 2 H+ + Hydroxylamine → H2O + NAD + NH3  (cytosol)

2. Nitrile aminohydrolase (rxn00388), EC 3.5.5.1, 3.5.5.2, 3.5.5.5, 3.5.5.7
   2 H2O + R-CN ⇌ NH3 + Carboxylic acid  (cytosol)

3. ATP:carbamate phosphotransferase (rxn01016), EC 2.7.2.2
   ADP + Carbamoylphosphate → ATP + H+ + Carbamate  (cytosol)

4. ammonium-hydroxide:NADP+ oxidoreductase (rxn14028), EC 1.7.1.4
   H2O + 3 NAD + NH4OH → 3 NADH + 3 H+ + Nitrite  (cytosol)